180_genome (pavan-kumar-s/community_modelling): mevalonate pathway I
Organism: an organism or community that the file does not name
5 reactions and 4 genes.

1. Acetyl-CoA:acetyl-CoA C-acetyltransferase (rxn00178_c0), EC 2.3.1.16, 2.3.1.9
   2 Acetyl-CoA <-> CoA + Acetoacetyl-CoA  (cytosol)
   Genes: NODE_1_477156_478352 or NODE_1_1664651_1663479

2. Isopentenyl-diphosphate delta3-delta2-isomerase (rxn00830_c0), EC 5.3.3.2
   Isopentenyldiphosphate <-> DMAPP  (cytosol)

3. butanoyl-CoA:acetyl-CoA C-butanoyltransferase (rxn00874_c0), EC 2.3.1.9, 2.3.1.16
   Acetyl-CoA + Butyryl-CoA <-> CoA + 3-Oxohexanoyl-CoA  (cytosol)
   Genes: NODE_1_1664645_1663482 or NODE_1_477156_478349

4. (R)-Mevalonate:NADP+ oxidoreductase (CoA acylating) (rxn01501_c0), EC 1.1.1.34
   2 H+ + 2 NADPH + HMG-CoA -> 2 NADP + CoA + Mevalonic acid  (cytosol)
   Genes: NODE_1_1664651_1663479 or NODE_1_477156_478349

5. Isopentenyl phosphate isomerase (rxn13773_c0), EC 5.3.3.2
   Isopentenyl phosphate <-> DMAP  (cytosol)

Genes: NODE_1_477156_478352, NODE_1_1664651_1663479, NODE_1_1664645_1663482, NODE_1_477156_478349